Nitrogen metabolism in an organism or community that the file does not name
Subsystem of PR_LR_Cellulose (itsamit/BovineGut), a genome-scale metabolic model of an organism or community that the file does not name. It holds 3 reactions and 1 gene.
The model file names no subsystems; reactions are grouped by the subsystem or pathway that their identifiers have in BiGG, VMH, KEGG or MetaCyc, so a group may be only a fragment of its pathway.

1. nitrite NADP plus oxidoreductase, EC 1.7.1.2, 1.7.1.3
   Nitrite + H2O + NADP <=> Nitrate + NADPH + H+  (c0lr)
   Genes: fig|6666666.1104740.peg.1861

2. reduced ferredoxin:dinitrogen oxidoreductase (ATP-hydrolysing), EC 1.18.6.1
   16 ATP + N2 + 8 Reducedferredoxin + 16 H2O <=> 16 ADP + 16 Phosphate + 2 NH3 + 6 H+ + 8 Oxidizedferredoxin  (c0lr)

3. reduced ferredoxin:dinitrogen oxidoreductase (ATP-hydrolysing), EC 1.18.6.1
   N2 + 8 Reducedferredoxin + 16 ATP + 16 H2O => 6 H+ + 2 NH3 + 8 Oxidizedferredoxin + 16 ADP + 16 Phosphate + H2  (c0pr)
   Genes: unknown gene